Cysteine and methionine metabolism in Gardnerella vaginalis
Subsystem of 2702.487 (emmamglass/bacterialvaginosis_interactions), a genome-scale metabolic model of Gardnerella vaginalis. It holds 20 reactions and 22 genes.
The model file names no subsystems; reactions are grouped by the subsystem or pathway that their identifiers have in BiGG, VMH, KEGG or MetaCyc, so a group may be only a fragment of its pathway.
Identifiers like gva:HMPREF0424_0584 are KEGG genes, often of other species, which seem to stand in for this genome's matching genes.

reaction | equation | compartment | EC | gene rule | PMID
(R)-2-hydroxyacid:NAD+ oxidoreductase | (2R)-3-Sulfolactate + NAD <-> NADH + 3-Sulfopyruvate + H+ | cytosol | 1.1.1.272, 1.1.1.337 | gva:HMPREF0424_0584 | -
L-Cysteate:2-oxoglutarate aminotransferase | L-Cysteate + 2-Oxoglutarate <-> L-Glutamate + 3-Sulfopyruvate | cytosol | 2.6.1.1 | gva:HMPREF0424_1220 | -
3-Sulfino-L-Alanine:2-Oxoglutarate Aminotransferase | 3-Sulfinoalanine + 2-Oxoglutarate <-> 3-Sulfinopyruvate + L-Glutamate | cytosol | 2.6.1.1 | gva:HMPREF0424_1220 | -
CGT | L-Glutamate + Mercaptopyruvate <-> 2-Oxoglutarate + L-Cysteine | cytosol | 2.6.1.1, 2.6.1.3 | gva:HMPREF0424_1220 | -
3-Mercaptolactate:NAD+ oxidoreductase | 3-Mercaptolactate + NAD <-> Mercaptopyruvate + NADH + H+ | cytosol | 1.1.1.27 | gva:HMPREF0424_0663 | -
Serine Acetyltransferase | Acetyl-CoA + L-Serine <-> O-Acetyl-L-serine + CoA | cytosol | 2.3.1.30 | mpl:Mpal_1220 or gvg:HMPREF0421_21032 | -
Cysteine Synthase | H2S + O-Acetyl-L-serine -> Acetate + L-Cysteine | cytosol | 2.5.1.47, 2.5.1.65 | gva:HMPREF0424_0549 or pfla:Pflav_073950 | -
L-Serine hydro-lyase (deaminating) | L-Serine <-> Dehydroalanine + H2O | cytosol | 4.3.1.17 | gva:HMPREF0424_0569 | -
Homoserine O-Succinyltransferase | Succinyl-CoA + L-Homoserine -> O-Succinyl-L-homoserine + CoA | cytosol | 2.3.1.46 | gva:HMPREF0424_0141 | -
Acetyl-CoA:L-homoserine O-acetyltransferase | Acetyl-CoA + L-Homoserine -> O-Acetyl-L-homoserine + CoA | cytosol | 2.3.1.31 | gva:HMPREF0424_0141 | -
O-Acetyl-L-Homoserine:Hydrogen Sulfide S-(3-Amino-3-Carboxypropyl)Transferase | H2S + O-Acetyl-L-homoserine -> Acetate + Homocysteine | cytosol | 2.5.1.49, 4.2.99.10 | gva:HMPREF0424_0640 | -
5-Methyltetrahydropteroyltriglutamate---Homocysteine S-Methyltransferase | Homocysteine + 5-Methyltetrahydropteroyltri-L-glutamate -> Tetrahydropteroyltri-L-glutamate + L-Methionine | cytosol | 2.1.1.14 | gva:HMPREF0424_0934 | -
Methionine Adenosyltransferase | H2O + ATP + L-Methionine -> Phosphate + PPi + S-Adenosyl-L-methionine + H+ | cytosol | 2.5.1.6 | gva:HMPREF0424_0913 or geq:CG018_04705 | -
DNA (cytosine-5-)-methyltransferase | DNA cytosine + S-Adenosyl-L-methionine <-> DNA 5-methylcytosine + S-Adenosyl-homocysteine + H+ | cytosol | 2.1.1.37 | lsn:LSA_1p00140 or blau:DQQ01_14690 or ank:AnaeK_3948 or mani:DP067_03585 or gva:HMPREF0424_0535 | -
S-Adenosyl-L-homocysteine homocysteinylribohydrolase | H2O + S-Adenosyl-homocysteine <-> S-Ribosylhomocysteine + Adenine | cytosol | 3.2.2.9 | gva:HMPREF0424_0220 | -
5'-methylthioadenosine nucleosidase | H2O + 5-Methylthioadenosine <-> 5-Methylthio-D-ribose + Adenine | cytosol | 3.2.2.16, 3.2.2.9 | gva:HMPREF0424_0220 | -
S-(5-deoxy-D-ribos-5-yl)-L-homocysteine homocysteine-lyase[(4S)-4,5-dihydroxypentan-2,3-dione-forming] | S-Ribosylhomocysteine -> N-(3-Oxododecanoyl)homoserine lactone + Homocysteine | cytosol | 4.4.1.21 | gva:HMPREF0424_1054 | -
5-Methyltetrahydrofolate:L-homocysteine S-methyltransferase | Homocysteine + 5-Methyltetrahydrofolate <-> L-Methionine + Tetrahydrofolate | cytosol | 2.1.1.13 | daa:AKL17_2636 | -
Putrescine Aminopropyltransferase | S-Adenosylmethioninamine + Putrescine <-> 5-Methylthioadenosine + Spermidine + H+ | cytosol | 2.5.1.16 | dat:HRM2_06250 | -
S-Adenosylmethioninamine:Spermidine 3-Aminopropyltransferase | Spermine + H+ + 5-Methylthioadenosine <-> Spermidine + S-Adenosylmethioninamine | cytosol | 2.5.1.16, 2.5.1.22 | dat:HRM2_06250 | -